v4.1.2 (Halion1/dFBA-Y.lipo): Riboflavin metabolism
Organism: Yarrowia lipolytica
12 reactions and 9 genes.

reaction | equation | compartment | EC | gene rule | PMID
y000038: 3,4-dihydroxy-2-butanone-4-phosphate synthase | D-ribulose 5-phosphate → 2-hydroxy-3-oxobutyl phosphate + formate + H+ | cytoplasm | 4.1.99.12 | YALI0B08965g | 12595523
y000967: riboflavin synthase | 2-hydroxy-3-oxobutyl phosphate + 5-amino-6-(D-ribitylamino)uracil → 6,7-dimethyl-8-(1-D-ribityl)lumazine + 2 H2O + phosphate | cytoplasm | 2.5.1.78 | YALI0A12045g | -
y000968: riboflavin synthase | 2 6,7-dimethyl-8-(1-D-ribityl)lumazine → 5-amino-6-(D-ribitylamino)uracil + riboflavin | cytoplasm | 2.5.1.9 | YALI0C01111g | -
y000965: riboflavin kinase | ATP + riboflavin → ADP + FMN + H+ | cytoplasm | 2.7.1.26 | YALI0B01826g | -
y000440: FMN adenylyltransferase | ATP + FMN + H+ → diphosphate + FAD | cytoplasm | 2.7.7.2 | YALI0D25564g | -
y000116: acid phosphatase (secreted) | H2O + FMN → phosphate + riboflavin | extracellular | 3.1.3.2 | YALI0C06930g | 13405892
y000525: GTP cyclohydrolase II | GTP + 3 H2O → 2,5-diamino-4-hydroxy-6-(5-phosphoribosylamino)pyrimidine + diphosphate + formate + 2 H+ | cytoplasm | 3.5.4.25 | YALI0E02288g | -
y000015: 2,5-diamino-6-ribosylamino-4(3H)-pyrimidinone 5'-phosphate reductase (NADPH) | 2,5-diamino-4-hydroxy-6-(5-phosphoribosylamino)pyrimidine + H+ + NADPH → 2,5-diamino-6-(5-phosphono)ribitylamino-4(3H)-pyrimidinone + NADP(+) | cytoplasm | 1.1.1.302 | YALI0D06501g | 9068650
y000014: 2,5-diamino-6-ribitylamino-4(3H)-pyrimidinone 5'-phosphate deaminase | 2,5-diamino-6-(5-phosphono)ribitylamino-4(3H)-pyrimidinone + H+ + H2O → 5-amino-6-(5-phosphoribitylamino)uracil + ammonium | cytoplasm | 3.5.4.26, 5.4.99.28 | YALI0F12199g | 9068650
y000966: riboflavin kinase | ATP + riboflavin → ADP + FMN + H+ | mitochondrion | 2.7.1.26 | YALI0B01826g | -
y001032: thiamin diphosphatase | 2 H2O + TDP → H+ + 2 phosphate + thiamine | extracellular | 3.1.3.2 | YALI0C06930g | -
y001033: thiamin phosphatase | H2O + TMP → phosphate + thiamine | extracellular | 3.1.3.2 | YALI0C06930g | -

Genes: YALI0F12199g, YALI0D06501g, YALI0B08965g, YALI0C06930g, YALI0D25564g, YALI0E02288g, YALI0B01826g, YALI0A12045g, YALI0C01111g